Cardiolipin Biosynthesis CL(i-14:0/20:0/23:0/25:0) (PW334905)

Organism: Mus musculus
Category: Metabolic
Propagated by homology from PW248047

Reactions among these elements:
1. Dihydroxyacetone phosphate + NADH => Glycerol 3-phosphate + NAD; catalysed by Glycerol-3-phosphate dehydrogenase [NAD(+)], cytoplasmic (Gpd1)
2. Isotetradecanoyl-CoA + Glycerol 3-phosphate => Coenzyme A + LysoPA(i-14:0/0:0); catalysed by Glycerol-3-phosphate acyltransferase

Proteins:
Glycerol-3-phosphate dehydrogenase [NAD(+)], cytoplasmic (Gpd1, P13707); Glycerol-3-phosphate dehydrogenase [NAD(+)], cytoplasmic (Gpd1, Q5DTS5); 1-Acyl-sn-glycerol-3-phosphate acyltransferase epsilon (Agpat5, Q9D1E8); 1-acyl-sn-glycerol-3-phosphate acyltransferase epsilon (Agpat5, Q8CGN6); Phosphatidate cytidylyltransferase 2 (Cds2, Q99L43); Phosphatidate cytidylyltransferase 2 (Cds2, Q6NSU1); CDP-diacylglycerol--glycerol-3-phosphate 3-phosphatidyltransferase, mitochondrial (Pgs1, Q8BHF7); CDP-diacylglycerol--glycerol-3-phosphate 3-phosphatidyltransferase, mitochondrial (Pgs1, Q8R4R7); Phosphatidylglycerophosphatase and protein-tyrosine phosphatase 1 (Ptpmt1, Q66GT5); Phosphatidylglycerophosphatase and protein-tyrosine phosphatase 1 (Ptpmt1, Q9D622); Glycerol-3-phosphate acyltransferase; Cardiolipin synthase

Genes in the diagram:
Gpam, Crls1

Metabolites:
Coenzyme A; Cytidine monophosphate; Cytidine triphosphate; Dihydroxyacetone phosphate; Eicosanoyl-CoA; Glycerol 3-phosphate; Hydrogen Ion; Isotetradecanoyl-CoA; LysoPA(i-14:0/0:0); NAD; NADH; PG(16:0/16:0); Phosphate; Pyrophosphate; Water

Summary:
Cardiolipin (CL) is an important component of the inner mitochondrial membrane where it constitutes about 20% of the total lipid composition. It is essential for the optimal function of numerous enzymes that are involved in mitochondrial energy metabolism (Wikipedia). Cardiolipin biosynthesis occurs mainly in the mitochondria, but there also exists an alternative synthesis route for CDP-diacylglycerol that takes place in the endoplasmic reticulum. This second route may supplement this pathway. All membrane-localized enzymes are coloured dark green in the image. First, dihydroxyacetone phosphate (or glycerone phosphate) from glycolysis is used by the cytosolic enzyme glycerol-3-phosphate dehydrogenase [NAD(+)] to synthesize sn-glycerol 3-phosphate. Second, the mitochondrial outer membrane enzyme glycerol-3-phosphate acyltransferase esterifies an acyl-group to the sn-1 position of sn-glycerol 3-phosphate to form 1-acyl-sn-glycerol 3-phosphate (lysophosphatidic acid or LPA). Third, the enzyme 1-acyl-sn-glycerol-3-phosphate acyltransferase converts LPA into phosphatidic acid (PA or 1,2-diacyl-sn-glycerol 3-phosphate) by esterifying an acyl-group to the sn-2 position of the glycerol backbone. PA is then transferred to the inner mitochondrial membrane to continue cardiolipin synthesis. Fourth, magnesium-dependent phosphatidate cytidylyltransferase catalyzes the conversion of PA into CDP-diacylglycerol. Fifth, CDP-diacylglycerol--glycerol-3-phosphate 3-phosphatidyltransferase synthesizes phosphatidylglycerophosphate (PGP). Sixth, phosphatidylglycerophosphatase and protein-tyrosine phosphatase dephosphorylates PGP to form phosphatidylglycerol (PG). Last, cardiolipin synthase catalyzes the synthesis of cardiolipin by transferring a phosphatidyl group from a second CDP-diacylglycerol to PG. It requires a divalent metal cation cofactor.